A KEGG organism pathway
Organism: Tenacibaculum platacis (Prokaryotes > Bacteria > Bacteroidota > Tenacibaculum)
Projected from a reference pathway through KEGG orthologs, so not all of it need apply to this organism.
Only part of this genome's gene assignments is listed here. (part 3 of 3)

[Further reactions]
  GTP <=> (8S)-3',8-Cyclo-7,8-dihydroguanosine 5'-triphosphate. GTP + S-Adenosyl-L-methionine + Reduced acceptor <=> (8S)-3',8-Cyclo-7,8-dihydroguanosine 5'-triphosphate + 5'-Deoxyadenosine + L-Methionine + Acceptor (R09394, EC 4.1.99.22). Catalysed by GTP 3',8-cyclase: moaA (T19A05C_2777).
  Molybdopterin <=> Adenylated molybdopterin. ATP + Molybdopterin <=> Diphosphate + Adenylated molybdopterin (R09726, EC 2.7.7.75). Catalysed by molybdopterin adenylyltransferase: mog (T19A05C_1477).
  L-Serine <=> Pyruvate. L-Serine <=> Pyruvate + Ammonia (R00220, EC 4.3.1.19). Catalysed by threonine dehydratase: ilvA.
  3-Aminopropanal <=> beta-Alanine. 3-Aminopropanal + NAD+ + H2O <=> beta-Alanine + NADH + H+ (R00904, EC 1.2.1.3). Catalysed by aldehyde dehydrogenase (NAD+): aldH.
  8-Amino-7-(carboxyamino)nonanoate <=> Dethiobiotin. 8-Amino-7-(carboxyamino)nonanoate + ATP <=> Dethiobiotin + ADP + Orthophosphate (R12934, EC 6.3.3.3). Catalysed by dethiobiotin synthetase: bioD.
  UDP-N-acetyl-2-amino-2-deoxy-D-glucuronate <=> UDP-2-acetamido-2-deoxy-alpha-D-ribo-hex-3-uluronate. UDP-N-acetyl-2-amino-2-deoxy-D-glucuronate + NAD+ <=> UDP-2-acetamido-2-deoxy-alpha-D-ribo-hex-3-uluronate + NADH + H+ (R10140, EC 1.1.1.335). Catalysed by UDP-N-acetyl-2-amino-2-deoxyglucuronate dehydrogenase: wbpB (T19A05C_1430).
  N4-Acetylaminobutanal <=> 4-Acetamidobutanoate. N4-Acetylaminobutanal + NAD+ + H2O <=> 4-Acetamidobutanoate + NADH + H+ (R05050, EC 1.2.1.3). Catalysed by aldehyde dehydrogenase (NAD+): aldH.
  (S)-1-Pyrroline-5-carboxylate <=> L-Proline. L-Proline + NADP+ <=> (S)-1-Pyrroline-5-carboxylate + NADPH + H+ (R01251, EC 1.5.1.2). Catalysed by pyrroline-5-carboxylate reductase: proC (T19A05C_0331).
  Sulfate <=> Adenylyl sulfate. ATP + Sulfate <=> Diphosphate + Adenylyl sulfate (R00529, EC 2.7.7.4). Catalysed by sulfate adenylyltransferase subunit 1: cysN (T19A05C_3060); sulfate adenylyltransferase subunit 2: cysD (T19A05C_3059).
  UDP-alpha-D-galactose <=> UDP-glucose. UDP-glucose <=> UDP-alpha-D-galactose (R00291, EC 5.1.3.2). Catalysed by UDP-glucose 4-epimerase: galE (T19A05C_1641).
  dTDP-4-oxo-6-deoxy-D-glucose <=> dTDP-4-amino-4,6-dideoxy-D-glucose. dTDP-4-amino-4,6-dideoxy-D-glucose + 2-Oxoglutarate <=> dTDP-4-oxo-6-deoxy-D-glucose + L-Glutamate (R02773, EC 2.6.1.33). Catalysed by dTDP-4-amino-4,6-dideoxy-D-glucose/dTDP-4-amino-2,4-dideoxy-beta-L-xylose transaminase: T19A05C_1421.
  2,5-Dioxopentanoate <=> 2-Oxoglutarate. 2,5-Dioxopentanoate + NADP+ + H2O <=> 2-Oxoglutarate + NADPH + H+ (R00264, EC 1.2.1.3). Catalysed by aldehyde dehydrogenase (NAD+): aldH.
  (S)-1-Pyrroline-5-carboxylate <=> L-Proline. L-Proline + NAD+ <=> (S)-1-Pyrroline-5-carboxylate + NADH + H+ (R01248, EC 1.5.1.2). Catalysed by pyrroline-5-carboxylate reductase: proC.
  3-Phosphonooxypyruvate <=> O-Phospho-L-serine. O-Phospho-L-serine + 2-Oxoglutarate <=> 3-Phosphonooxypyruvate + L-Glutamate (R04173, EC 2.6.1.52). Catalysed by phosphoserine aminotransferase: serC.
  Phenylpyruvate <=> L-Phenylalanine. L-Phenylalanine + 2-Oxoglutarate <=> Phenylpyruvate + L-Glutamate (R00694, EC 2.6.1.9). Catalysed by histidinol-phosphate aminotransferase: hisC.
  alpha-D-Glucose 6-phosphate <=> D-Glucose 1-phosphate. D-Glucose 1-phosphate <=> alpha-D-Glucose 6-phosphate (R00959, EC 5.4.2.2). Catalysed by phosphoglucomutase: pgcA (T19A05C_0419).
  Phosphatidylserine <=> Phosphatidylethanolamine. Phosphatidylserine <=> Phosphatidylethanolamine + CO2 (R02055, EC 4.1.1.65). Catalysed by phosphatidylserine decarboxylase: psd (T19A05C_1383).
  3-Deoxy-D-glycero-D-galacto-non-2-ulopyranosonate <=> CMP-3-deoxy-D-glycero-D-galacto-non-2-ulopyranosonate. CTP + 3-Deoxy-D-glycero-D-galacto-non-2-ulopyranosonate <=> Diphosphate + CMP-3-deoxy-D-glycero-D-galacto-non-2-ulopyranosonate (R11441, EC 2.7.7.92). Catalysed by 3-deoxy-D-glycero-D-galacto-nononate cytidylyltransferase: T19A05C_2430.
  gamma-L-Glutamyl-L-cysteine <=> Glutathione. ATP + gamma-L-Glutamyl-L-cysteine + Glycine <=> ADP + Orthophosphate + Glutathione (R00497, EC 6.3.2.3). Catalysed by glutathione synthase: gshB (T19A05C_1142).
  D-Glucose 1-phosphate <=> D-Glucose 6-phosphate (R08639, EC 5.4.2.2). Catalysed by phosphoglucomutase: pgcA.
  UDP-N-acetyl-alpha-D-glucosamine <=> UDP-N-acetyl-D-mannosamine (R00420, EC 5.1.3.14). Catalysed by UDP-N-acetylglucosamine 2-epimerase (non-hydrolysing): wecB (T19A05C_1424).
  Hexadecanoic acid <=> Palmitoyl-CoA. ATP + Hexadecanoic acid + CoA <=> AMP + Palmitoyl-CoA + Diphosphate (R01280, EC 6.2.1.3). Catalysed by long-chain-fatty-acid---CoA ligase: T19A05C_0775.
  D-Ribose 5-phosphate <=> 5-Phospho-alpha-D-ribose 1-diphosphate. ATP + D-Ribose 5-phosphate <=> AMP + 5-Phospho-alpha-D-ribose 1-diphosphate (R01049, EC 2.7.6.1). Catalysed by ribose-phosphate pyrophosphokinase: T19A05C_0859.
  2-Oxoadipate <=> Glutaryl-CoA. 2-Oxoadipate + CoA + NAD+ <=> Glutaryl-CoA + CO2 + NADH + H+ (R01933, EC 1.2.1.-). Catalysed by dihydrolipoyl dehydrogenase: lpdA, odhL.
  Cadaverine <=> N-Hydroxycadaverine. Cadaverine + FADH2 + Oxygen <=> N-Hydroxycadaverine + FAD + H2O (R13598, EC 1.14.13.-). Catalysed by putrescine/cadaverine/1,3-diaminopropane N-hydroxylase: alcA (T19A05C_0532).
  Malonyl-[acyl-carrier protein] + Hexadecanoyl-[acp] <=> 3-Oxostearoyl-[acp]. Hexadecanoyl-[acp] + Malonyl-[acyl-carrier protein] <=> 3-Oxostearoyl-[acp] + Acyl-carrier protein + CO2 (R07762, EC 2.3.1.179). Catalysed by 3-oxoacyl-[acyl-carrier-protein] synthase II: fabF.
  Acetoacetyl-CoA <=> Acetoacetate. Succinyl-CoA + Acetoacetate <=> Succinate + Acetoacetyl-CoA (R00410, EC 2.8.3.5). Catalysed by 3-oxoacid CoA-transferase subunit A: atoD (T19A05C_2243); 3-oxoacid CoA-transferase subunit B: atoA (T19A05C_2242).
  Propanoyl-CoA <=> Propanoyl phosphate. Propanoyl-CoA + Orthophosphate <=> Propanoyl phosphate + CoA (R00921, EC 2.3.1.8). Catalysed by phosphate acetyltransferase: pta.
  Propanoyl-CoA <=> 2-Methylacetoacetyl-CoA. Propanoyl-CoA + Acetyl-CoA <=> CoA + 2-Methylacetoacetyl-CoA (R00927, EC 2.3.1.16). Catalysed by acetyl-CoA acyltransferase: fadA.
  L-Glutamate <=> L-Glutamine. L-Glutamine + H2O <=> L-Glutamate + Ammonia (R00256, EC 3.5.1.2, 6.3.5.5). Catalysed by glutaminase: glsA (T19A05C_2272); carbamoyl-phosphate synthase large subunit: carB; carbamoyl-phosphate synthase small subunit: carA.
  2-Oxoglutaramate <=> 2-Oxoglutarate. 2-Oxoglutaramate + H2O <=> 2-Oxoglutarate + Ammonia (R00269, EC 3.5.1.3). Catalysed by omega-amidase: yafV (T19A05C_2575).
  L-Glutamate <=> D-Glutamate (R00260, EC 5.1.1.3). Catalysed by glutamate racemase: murI (T19A05C_1778).
  2-Oxoglutarate <=> L-Glutamate. 2 L-Glutamate + NADP+ <=> L-Glutamine + 2-Oxoglutarate + NADPH + H+ (R00114, EC 1.4.1.13). Catalysed by glutamate synthase (NADPH) small chain: gltD.
  Glycine <=> L-Threonine. L-Threonine <=> Glycine + Acetaldehyde (R00751, EC 4.1.2.48). Catalysed by threonine aldolase: ltaA (T19A05C_0314).
  Acetate <=> Acetyl adenylate. ATP + Acetate <=> Diphosphate + Acetyl adenylate (R00316, EC 6.2.1.1). Catalysed by acetyl-CoA synthetase: acs.
  Acetyl adenylate <=> Acetyl-CoA. Acetyl adenylate + CoA <=> AMP + Acetyl-CoA (R00236, EC 6.2.1.1). Catalysed by acetyl-CoA synthetase: acs.
  Acetaldehyde <=> Acetate. Acetaldehyde + NAD+ + H2O <=> Acetate + NADH + H+ (R00710, EC 1.2.1.3). Catalysed by aldehyde dehydrogenase (NAD+): aldH.
  Pyruvate <=> Acetyl-CoA. Pyruvate + CoA + NAD+ <=> Acetyl-CoA + CO2 + NADH + H+ (R00209, EC 1.2.1.104). Catalysed by pyruvate dehydrogenase E1 component subunit alpha: pdhA (T19A05C_3400); dihydrolipoyl dehydrogenase: lpdA, odhL; pyruvate dehydrogenase E2 component (dihydrolipoyllysine-residue acetyltransferase): pdhC (T19A05C_3399).
  Pyruvate <=> L-Cysteine. L-Cysteine + H2O <=> Hydrogen sulfide + Pyruvate + Ammonia (R00782, EC 4.4.1.1). Catalysed by cystathionine gamma-lyase: metC.
  L-Cystine <=> Thiocysteine. L-Cystine + H2O <=> Pyruvate + Ammonia + Thiocysteine (R02408, EC 4.4.1.1). Catalysed by cystathionine gamma-lyase: metC.
  D-Alanine <=> D-Alanyl-D-alanine. ATP + 2 D-Alanine <=> ADP + Orthophosphate + D-Alanyl-D-alanine (R01150, EC 6.3.2.4). Catalysed by D-alanine-D-alanine ligase: ddl (T19A05C_1084).
  L-Cysteine + [Enzyme]-cysteine <=> [Enzyme]-S-sulfanylcysteine. [Enzyme]-cysteine + L-Cysteine <=> [Enzyme]-S-sulfanylcysteine + L-Alanine (R07460, EC 2.8.1.7). Catalysed by cysteine desulfurase: iscS (T19A05C_3713).
  Phosphoenolpyruvate <=> Pyruvate. Nucleoside triphosphate + Pyruvate <=> NDP + Phosphoenolpyruvate (R02320, EC 2.7.1.40). Catalysed by pyruvate kinase: pyk.
  2-Oxoglutarate <=> Succinyl-CoA. 2-Oxoglutarate + CoA + NAD+ <=> Succinyl-CoA + CO2 + NADH + H+ (R08549, EC 1.2.1.105). Catalysed by 2-oxoglutarate dehydrogenase E1 component: sucA; dihydrolipoyl dehydrogenase: lpdA, odhL.
  D-Glutamate <=> D-Glutamine. D-Glutamine + H2O <=> D-Glutamate + Ammonia (R01579, EC 3.5.1.2). Catalysed by glutaminase: glsA.
  2-Methylpropanoyl-CoA <=> 2-Methylprop-2-enoyl-CoA. 2-Methylpropanoyl-CoA + Acceptor <=> 2-Methylprop-2-enoyl-CoA + Reduced acceptor (R02661, EC 1.3.8.7). Catalysed by acyl-CoA dehydrogenase: fadE.
  (S)-Methylmalonate semialdehyde <=> Methylmalonate. (S)-Methylmalonate semialdehyde + NAD+ + H2O <=> Methylmalonate + NADH + H+ (R03869, EC 1.2.1.3). Catalysed by aldehyde dehydrogenase (NAD+): aldH.
  L-Phenylalanine <=> 2-Phenylacetamide. L-Phenylalanine + Oxygen <=> 2-Phenylacetamide + CO2 (R00698, EC 1.11.1.21). Catalysed by catalase-peroxidase: katG (T19A05C_1339).
  4-Coumaryl alcohol <=> p-Hydroxyphenyl lignin (R04007, EC 1.11.1.21). Catalysed by catalase-peroxidase: katG.
  Coniferyl alcohol <=> Guaiacyl lignin (R02596, EC 1.11.1.21). Catalysed by catalase-peroxidase: katG.
  Sinapyl alcohol <=> Syringyl lignin (R03919, EC 1.11.1.21). Catalysed by catalase-peroxidase: katG.
  Itaconate <=> Itaconyl-CoA. ATP + Itaconate + CoA <=> ADP + Orthophosphate + Itaconyl-CoA (R02404, EC 6.2.1.5). Catalysed by succinyl-CoA synthetase alpha subunit: sucD; succinyl-CoA synthetase beta subunit: sucC.
  2-Aminomuconate <=> gamma-Oxalocrotonate. 2-Aminomuconate + H2O <=> gamma-Oxalocrotonate + Ammonia (R03887, EC 3.5.99.5). Catalysed by 2-aminomuconate deaminase: amnD (T19A05C_3641).
  GDP <=> GTP. GTP + Pyruvate <=> GDP + Phosphoenolpyruvate (R00430, EC 2.7.1.40). Catalysed by pyruvate kinase: pyk.
  Xanthosine 5'-phosphate <=> Xanthosine. Xanthosine 5'-phosphate + H2O <=> Xanthosine + Orthophosphate (R02719, EC 3.1.3.5). Catalysed by 5'/3'-nucleotidase: surE.
  Deoxyguanosine <=> dGMP. dGMP + H2O <=> Deoxyguanosine + Orthophosphate (R01968, EC 3.1.3.5). Catalysed by 5'/3'-nucleotidase: surE.
  Dihydrofolate <=> Folate. Dihydrofolate + NAD+ <=> Folate + NADH + H+ (R02235, EC 1.5.1.3). Catalysed by dihydrofolate reductase: dfrA.
  Folate <=> Tetrahydrofolate. Tetrahydrofolate + 2 NAD+ <=> Folate + 2 NADH + 2 H+ (R00937, EC 1.5.1.3). Catalysed by dihydrofolate reductase: dfrA.
  Tetrahydrofolate <=> 10-Formyltetrahydrofolate. 10-Formyltetrahydrofolate + H2O <=> Formate + Tetrahydrofolate (R00944, EC 3.5.1.10). Catalysed by formyltetrahydrofolate deformylase: purU (T19A05C_3419).
  Tetrahydrofolate <=> 5,10-Methenyltetrahydrofolate. 5'-Phosphoribosylglycinamide + 5,10-Methenyltetrahydrofolate + H2O <=> 5'-Phosphoribosyl-N-formylglycinamide + Tetrahydrofolate (R04326, EC 2.1.2.2). Catalysed by phosphoribosylglycinamide formyltransferase 1: purN.
  Folate <=> Tetrahydrofolate. Tetrahydrofolate + 2 NADP+ <=> Folate + 2 NADPH + 2 H+ (R00940, EC 1.5.1.3). Catalysed by dihydrofolate reductase: dfrA.
  Dihydrofolate <=> Folate. Dihydrofolate + NADP+ <=> Folate + NADPH + H+ (R02236, EC 1.5.1.3). Catalysed by dihydrofolate reductase: dfrA.
  L-Methionine <=> Methanethiol. O-Acetyl-L-homoserine + Methanethiol <=> L-Methionine + Acetate (R00651, EC 2.5.1.49). Catalysed by O-acetylhomoserine (thiol)-lyase: metY (T19A05C_3052).
  dATP <=> dADP. dATP + Pyruvate <=> dADP + Phosphoenolpyruvate (R01138, EC 2.7.1.40). Catalysed by pyruvate kinase: pyk.
  dAMP <=> Deoxyadenosine. dAMP + H2O <=> Deoxyadenosine + Orthophosphate (R02088, EC 3.1.3.5). Catalysed by 5'/3'-nucleotidase: surE.
  dAMP <=> Deoxyadenosine. ATP + Deoxyadenosine <=> ADP + dAMP (R02089, EC 2.7.1.76). Catalysed by deoxyadenosine/deoxycytidine kinase: dck (T19A05C_2883).
  Cob(I)yrinate a,c diamide <=> Adenosyl cobyrinate a,c diamide. Cob(I)yrinate a,c diamide + ATP <=> Adenosyl cobyrinate a,c diamide + Triphosphate (R05220, EC 2.5.1.17). Catalysed by cob(I)alamin adenosyltransferase: yvqK.
  Hypoxanthine <=> Adenine. Adenine + H2O <=> Hypoxanthine + Ammonia (R01244, EC 3.5.4.2). Catalysed by adenine deaminase: ade (T19A05C_2957).
  Dimethylallyl diphosphate <=> tRNA containing 6-isopentenyladenosine. Dimethylallyl diphosphate + tRNA adenine <=> Diphosphate + tRNA containing 6-isopentenyladenosine (R01122, EC 2.5.1.75). Catalysed by tRNA dimethylallyltransferase: miaA (T19A05C_0613).
  D-Fructose 1-phosphate <=> Glycerone phosphate. D-Fructose 1-phosphate <=> Glycerone phosphate + D-Glyceraldehyde (R02568, EC 4.1.2.13). Catalysed by fructose-bisphosphate aldolase, class II: fbaA.
  CMP <=> Cytidine. CMP + H2O <=> Cytidine + Orthophosphate (R00511, EC 3.1.3.5). Catalysed by 5'/3'-nucleotidase: surE.
  CMP <=> Cytidine. ATP + Cytidine <=> ADP + CMP (R00513, EC 2.7.1.48). Catalysed by uridine kinase: udk (T19A05C_1377).
  CMP <=> Cytidine. UTP + Cytidine <=> UDP + CMP (R00516). Catalysed by uridine kinase: udk.
  CMP <=> Cytidine. GTP + Cytidine <=> GDP + CMP (R00517, EC 2.7.1.48). Catalysed by uridine kinase: udk.
  CMP <=> Cytidine. dATP + Cytidine <=> dADP + CMP (R01548). Catalysed by uridine kinase: udk.
  CMP <=> Cytidine. dGTP + Cytidine <=> dGDP + CMP (R02091). Catalysed by uridine kinase: udk.
  CMP <=> Cytidine. dCTP + Cytidine <=> dCDP + CMP (R02371). Catalysed by uridine kinase: udk.
  CMP <=> Cytidine. dUTP + Cytidine <=> dUDP + CMP (R02372). Catalysed by uridine kinase: udk.
  CDP <=> CMP. ATP + CMP <=> ADP + CDP (R00512, EC 2.7.4.25). Catalysed by CMP/dCMP kinase: cmk (T19A05C_1080).
  L-Serine <=> 5,10-Methylenetetrahydromethanopterin. L-Serine + 5,6,7,8-Tetrahydromethanopterin <=> 5,10-Methylenetetrahydromethanopterin + Glycine + H2O (R09099, EC 2.1.2.1). Catalysed by glycine hydroxymethyltransferase: glyA.
  Uroporphyrinogen I <=> Coproporphyrinogen I. Uroporphyrinogen I <=> Coproporphyrinogen I + 4 CO2 (R04972, EC 4.1.1.37). Catalysed by uroporphyrinogen decarboxylase: hemE.
  Heme <=> Heme O. Heme + H2O + trans,trans-Farnesyl diphosphate <=> Heme O + Diphosphate (R07411, EC 2.5.1.141). Catalysed by heme o synthase: ctaB (T19A05C_2659).
  Hydroxyproline <=> L-1-Pyrroline-3-hydroxy-5-carboxylate. Hydroxyproline + NAD+ <=> L-1-Pyrroline-3-hydroxy-5-carboxylate + NADH + H+ (R03291, EC 1.5.1.2). Catalysed by pyrroline-5-carboxylate reductase: proC.
  Hydroxyproline <=> L-1-Pyrroline-3-hydroxy-5-carboxylate. Hydroxyproline + NADP+ <=> L-1-Pyrroline-3-hydroxy-5-carboxylate + NADPH + H+ (R03293, EC 1.5.1.2). Catalysed by pyrroline-5-carboxylate reductase: proC.
  alpha-D-Ribose 1-phosphate <=> D-Ribose 5-phosphate (R01057, EC 5.4.2.2). Catalysed by phosphoglucomutase: pgcA.
  UMP <=> Uridine. UMP + H2O <=> Uridine + Orthophosphate (R00963, EC 3.1.3.5). Catalysed by 5'/3'-nucleotidase: surE.
  UMP <=> Uracil. UMP + Diphosphate <=> Uracil + 5-Phospho-alpha-D-ribose 1-diphosphate (R00966, EC 2.4.2.9). Catalysed by uracil phosphoribosyltransferase: upp (T19A05C_2548); pyrimidine operon attenuation protein / uracil phosphoribosyltransferase: pyrR (T19A05C_1091).
  UMP <=> Uridine. UTP + Uridine <=> UDP + UMP (R00967). Catalysed by uridine kinase: udk.
  UMP <=> Uridine. GTP + Uridine <=> GDP + UMP (R00968, EC 2.7.1.48). Catalysed by uridine kinase: udk.
  UMP <=> Uridine. ITP + Uridine <=> IDP + UMP (R00970). Catalysed by uridine kinase: udk.
  UMP <=> Uridine. dGTP + Uridine <=> dGDP + UMP (R01880). Catalysed by uridine kinase: udk.
  UMP <=> Uridine. dTTP + Uridine <=> dTDP + UMP (R02097). Catalysed by uridine kinase: udk.
  UMP <=> Uridine. dCTP + Uridine <=> dCDP + UMP (R02327). Catalysed by uridine kinase: udk.
  UMP <=> Uridine. dUTP + Uridine <=> dUDP + UMP (R02332). Catalysed by uridine kinase: udk.
  meso-2,6-Diaminoheptanedioate <=> UDP-N-acetylmuramoyl-L-alanyl-gamma-D-glutamyl-meso-2,6-diaminopimelate. ATP + UDP-N-acetylmuramoyl-L-alanyl-D-glutamate + meso-2,6-Diaminoheptanedioate <=> ADP + Orthophosphate + UDP-N-acetylmuramoyl-L-alanyl-gamma-D-glutamyl-meso-2,6-diaminopimelate (R02788, EC 6.3.2.13). Catalysed by UDP-N-acetylmuramoyl-L-alanyl-D-glutamate--2,6-diaminopimelate ligase: murE (T19A05C_1584).
  UDP-N-acetylmuramoyl-L-alanyl-gamma-D-glutamyl-meso-2,6-diaminopimelate <=> UDP-N-acetylmuramoyl-L-alanyl-D-glutamyl-6-carboxy-L-lysyl-D-alanyl-D-alanine. ATP + UDP-N-acetylmuramoyl-L-alanyl-gamma-D-glutamyl-meso-2,6-diaminopimelate + D-Alanyl-D-alanine <=> ADP + Orthophosphate + UDP-N-acetylmuramoyl-L-alanyl-D-glutamyl-6-carboxy-L-lysyl-D-alanyl-D-alanine (R04617, EC 6.3.2.10). Catalysed by UDP-N-acetylmuramoyl-tripeptide--D-alanyl-D-alanine ligase: murF (T19A05C_1391).
  Undecaprenyl-diphospho-N-acetylmuramoyl-L-alanyl-D-glutamyl-meso-2,6-diaminopimeloyl-D-alanyl-D-alanine <=> Undecaprenyl-diphospho-N-acetylmuramoyl-(N-acetylglucosamine)-L-alanyl-D-glutamyl-meso-2,6-diaminopimeloyl-D-alanyl-D-alanine. Undecaprenyl-diphospho-N-acetylmuramoyl-L-alanyl-D-glutamyl-meso-2,6-diaminopimeloyl-D-alanyl-D-alanine + UDP-N-acetyl-alpha-D-glucosamine <=> Undecaprenyl-diphospho-N-acetylmuramoyl-(N-acetylglucosamine)-L-alanyl-D-glutamyl-meso-2,6-diaminopimeloyl-D-alanyl-D-alanine + UDP (R05032, EC 2.4.1.227). Catalysed by UDP-N-acetylglucosamine--N-acetylmuramyl-(pentapeptide) pyrophosphoryl-undecaprenol N-acetylglucosamine transferase: murG (T19A05C_1580).
  D-Glucuronolactone <=> D-Glucarate. D-Glucuronolactone + NAD+ + 2 H2O <=> D-Glucarate + NADH + H+ (R02957, EC 1.2.1.3). Catalysed by aldehyde dehydrogenase (NAD+): aldH.
  O-Succinyl-L-homoserine <=> L-Homocysteine. O-Succinyl-L-homoserine + Hydrogen sulfide <=> L-Homocysteine + Succinate (R01288, EC 2.5.1.-). Catalysed by O-succinylhomoserine sulfhydrylase: metZ (T19A05C_3055).
  Indole-3-acetaldehyde <=> Indole-3-acetate. Indole-3-acetaldehyde + NAD+ + H2O <=> Indole-3-acetate + NADH + H+ (R02678, EC 1.2.1.3). Catalysed by aldehyde dehydrogenase (NAD+): aldH.
  L-Formylkynurenine <=> Formylanthranilate. L-Formylkynurenine + H2O <=> Formylanthranilate + L-Alanine (R03936, EC 3.7.1.3). Catalysed by kynureninase: kynU.
  Anthranilate <=> L-Kynurenine. L-Kynurenine + H2O <=> Anthranilate + L-Alanine (R00987, EC 3.7.1.3). Catalysed by kynureninase: kynU.
  3-Hydroxyanthranilate <=> Cinnavalininate. 2 3-Hydroxyanthranilate + 4 Oxygen <=> Cinnavalininate + 2 Superoxide + 2 Hydrogen peroxide + 2 H+ (R02670, EC 1.11.1.21). Catalysed by catalase-peroxidase: katG.
  Nicotinate D-ribonucleotide <=> Nicotinate D-ribonucleoside. Nicotinate D-ribonucleotide + H2O <=> Nicotinate D-ribonucleoside + Orthophosphate (R03346, EC 3.1.3.5). Catalysed by 5'/3'-nucleotidase: surE.
  NAD+ <=> NADP+. ATP + NAD+ <=> ADP + NADP+ (R00104, EC 2.7.1.23). Catalysed by NAD+ kinase: nadK (T19A05C_1772).
  dGDP <=> dGTP. dGTP + Pyruvate <=> dGDP + Phosphoenolpyruvate (R01858, EC 2.7.1.40). Catalysed by pyruvate kinase: pyk.
  dCDP <=> dCMP. ATP + dCMP <=> ADP + dCDP (R01665, EC 2.7.4.25). Catalysed by CMP/dCMP kinase: cmk.
  Indole <=> L-Tryptophan. L-Serine + Indole <=> L-Tryptophan + H2O (R00674, EC 4.2.1.20). Catalysed by tryptophan synthase alpha chain: trpA.
  Pyridoxal phosphate <=> Pyridoxamine phosphate. Pyridoxamine phosphate + H2O + Oxygen <=> Pyridoxal phosphate + Ammonia + Hydrogen peroxide (R00277, EC 1.4.3.5). Catalysed by pyridoxamine 5'-phosphate oxidase: pdxH.
  Thymidine <=> dTMP. ATP + Thymidine <=> ADP + dTMP (R01567, EC 2.7.1.21). Catalysed by thymidine kinase: tdk (T19A05C_2710).
  Thymidine <=> dTMP. dTMP + H2O <=> Thymidine + Orthophosphate (R01569, EC 3.1.3.5). Catalysed by 5'/3'-nucleotidase: surE.
  7,8-Diaminononanoate <=> 8-Amino-7-(carboxyamino)nonanoate. 7,8-Diaminononanoate + CO2 <=> 8-Amino-7-(carboxyamino)nonanoate (R12933, EC 6.3.3.3). Catalysed by dethiobiotin synthetase: bioD.
  3-Hydroxypimeloyl-CoA <=> 3-Oxopimeloyl-CoA. 3-Hydroxypimeloyl-CoA + NAD+ <=> 3-Oxopimeloyl-CoA + NADH + H+ (R05305, EC 1.1.1.35). Catalysed by 3-hydroxyacyl-CoA dehydrogenase: fadN.
  3-Oxopimeloyl-CoA <=> Glutaryl-CoA. 3-Oxopimeloyl-CoA + CoA <=> Glutaryl-CoA + Acetyl-CoA (R05586, EC 2.3.1.16). Catalysed by acetyl-CoA acyltransferase: fadA.
  Starch <=> Dextrin. Starch <=> Dextrin + Maltose (R02112, EC 3.2.1.1). Catalysed by alpha-amylase: T19A05C_1303.
  Maltodextrin <=> Maltose. Maltodextrin + H2O <=> Maltose (R11262, EC 3.2.1.1). Catalysed by alpha-amylase: T19A05C_1303.
  Maltose <=> D-Glucose. Maltose + Orthophosphate <=> D-Glucose + beta-D-Glucose 1-phosphate (R01555, EC 2.4.1.8). Catalysed by maltose phosphorylase: mdxK (T19A05C_0493).
  Tetrahydrobiopterin <=> 7,8-Dihydrobiopterin. Tetrahydrobiopterin + NADP+ <=> 7,8-Dihydrobiopterin + NADPH + H+ (R11765, EC 1.5.1.3). Catalysed by dihydrofolate reductase: dfrA.
  O-Acetyl-L-serine <=> S-Sulfo-L-cysteine. O-Acetyl-L-serine + Thiosulfate <=> S-Sulfo-L-cysteine + Acetate (R03132, EC 2.5.1.144). Catalysed by S-sulfo-L-cysteine synthase (O-acetyl-L-serine-dependent): cysM (T19A05C_3068).
  Propanoate <=> Propanoyl-CoA. ATP + Propanoate + CoA <=> AMP + Diphosphate + Propanoyl-CoA (R00925, EC 6.2.1.1). Catalysed by acetyl-CoA synthetase: acs.
  Propanoate <=> Propanoyl phosphate. ATP + Propanoate <=> ADP + Propanoyl phosphate (R01353, EC 2.7.2.1). Catalysed by acetate kinase: ackA.
  D-Tagatose 6-phosphate <=> D-Tagatose 1,6-bisphosphate. D-Tagatose 6-phosphate + ATP <=> D-Tagatose 1,6-bisphosphate + ADP (R03236, EC 2.7.1.11). Catalysed by 6-phosphofructokinase 1: pfkA.
  D-Tagatose 6-phosphate <=> D-Tagatose 1,6-bisphosphate. CTP + D-Tagatose 6-phosphate <=> CDP + D-Tagatose 1,6-bisphosphate (R03237, EC 2.7.1.11). Catalysed by 6-phosphofructokinase 1: pfkA.
  D-Tagatose 6-phosphate <=> D-Tagatose 1,6-bisphosphate. UTP + D-Tagatose 6-phosphate <=> UDP + D-Tagatose 1,6-bisphosphate (R03238, EC 2.7.1.11). Catalysed by 6-phosphofructokinase 1: pfkA.
  D-Tagatose 6-phosphate <=> D-Tagatose 1,6-bisphosphate. ITP + D-Tagatose 6-phosphate <=> IDP + D-Tagatose 1,6-bisphosphate (R03239, EC 2.7.1.11). Catalysed by 6-phosphofructokinase 1: pfkA.
  4-Aminobutyraldehyde <=> 4-Aminobutanoate. 4-Aminobutyraldehyde + NADP+ + H2O <=> 4-Aminobutanoate + NADPH + H+ (R01986, EC 1.2.1.3). Catalysed by aldehyde dehydrogenase (NAD+): aldH.
  4-Aminobutyraldehyde <=> 4-Aminobutanoate. 4-Aminobutyraldehyde + NAD+ + H2O <=> 4-Aminobutanoate + NADH + H+ (R02549, EC 1.2.1.3). Catalysed by aldehyde dehydrogenase (NAD+): aldH.
  N-Acetyl-D-glucosamine 6-phosphate <=> N-Acetylmuramic acid 6-phosphate. (R)-Lactate + N-Acetyl-D-glucosamine 6-phosphate <=> N-Acetylmuramic acid 6-phosphate + H2O (R08555, EC 4.2.1.126). Catalysed by N-acetylmuramic acid 6-phosphate etherase: murQ (T19A05C_0129).
  D-Glucose 6-phosphate <=> D-Fructose 6-phosphate (R00771, EC 5.3.1.9). Catalysed by glucose-6-phosphate isomerase: pgi.
  Glutathione <=> Cys-Gly. Glutathione + H2O <=> Cys-Gly + L-Glutamate (R00494, EC 3.4.19.13). Catalysed by gamma-glutamyltranspeptidase / glutathione hydrolase: ggt (T19A05C_0156).
  Cys-Gly <=> Glycine + L-Cysteine. Cys-Gly + H2O <=> L-Cysteine + Glycine (R00899, EC 3.4.13.-). Catalysed by dipeptidase D: pepD (T19A05C_0167).
  Glutathione <=> (5-L-Glutamyl)-L-amino acid. Glutathione + L-Amino acid <=> Cys-Gly + (5-L-Glutamyl)-L-amino acid (R01262, EC 2.3.2.2). Catalysed by gamma-glutamyltranspeptidase / glutathione hydrolase: ggt.
  R-S-Glutathione <=> R-S-Cysteinylglycine. R-S-Glutathione + H2O <=> R-S-Cysteinylglycine + L-Glutamate (R03916, EC 2.3.2.2). Catalysed by gamma-glutamyltranspeptidase / glutathione hydrolase: ggt.
  R-S-Cysteinylglycine <=> S-Substituted L-cysteine. R-S-Cysteinylglycine + H2O <=> S-Substituted L-cysteine + Glycine (R04951, EC 3.4.13.-). Catalysed by dipeptidase D: pepD.
  Glutathione disulfide <=> Glutathione. Hydrogen peroxide + 2 Glutathione <=> Glutathione disulfide + 2 H2O (R00274, EC 1.11.1.9). Catalysed by glutathione peroxidase: gpo (T19A05C_1372), gpo (T19A05C_3014).
  4-Hydroxy-2-oxoglutarate <=> Glyoxylate. 4-Hydroxy-2-oxoglutarate <=> Pyruvate + Glyoxylate (R00470, EC 4.1.3.42). Catalysed by 2-dehydro-3-deoxyphosphogluconate aldolase / (4S)-4-hydroxy-2-oxoglutarate aldolase: kdgA.
  L-Asparagine <=> L-Aspartate. L-Asparagine + H2O <=> L-Aspartate + Ammonia (R00485, EC 3.5.1.1). Catalysed by L-asparaginase: ansA (T19A05C_1909); L-asparaginase / beta-aspartyl-peptidase: iaaA (T19A05C_2393).
  L-Asparagine <=> L-Aspartate. ATP + L-Aspartate + L-Glutamine + H2O <=> AMP + Diphosphate + L-Asparagine + L-Glutamate (R00578, EC 6.3.5.4). Catalysed by asparagine synthase (glutamine-hydrolysing): asnB (T19A05C_3150).
  ITP <=> IDP. ATP + IDP <=> ADP + ITP (R00722, EC 2.7.4.6). Catalysed by nucleoside-diphosphate kinase: ndk.
  Histamine <=> L-Histidine. L-Histidine <=> Histamine + CO2 (R01167, EC 4.1.1.22). Catalysed by histidine decarboxylase: hdc (T19A05C_1363).
  O-Acetyl-L-homoserine <=> L-Homocysteine. O-Acetyl-L-homoserine + Hydrogen sulfide <=> L-Homocysteine + Acetate (R01287, EC 2.5.1.49). Catalysed by O-acetylhomoserine (thiol)-lyase: metY.
  2-Oxosuccinamate <=> Oxaloacetate. 2-Oxosuccinamate + H2O <=> Oxaloacetate + Ammonia (R00348, EC 3.5.1.3). Catalysed by omega-amidase: yafV.
  Cob(I)alamin <=> Cobamide coenzyme. ATP + Cob(I)alamin <=> Triphosphate + Cobamide coenzyme (R01492, EC 2.5.1.17). Catalysed by cob(I)alamin adenosyltransferase: yvqK.
  Deoxycytidine <=> dCMP. dCMP + H2O <=> Deoxycytidine + Orthophosphate (R01664, EC 3.1.3.5). Catalysed by 5'/3'-nucleotidase: surE.
  Deoxycytidine <=> dCMP. ATP + Deoxycytidine <=> ADP + dCMP (R01666, EC 2.7.1.74). Catalysed by deoxyadenosine/deoxycytidine kinase: dck.
  Pyridoxal <=> Pyridoxamine. Pyridoxamine + H2O + Oxygen <=> Pyridoxal + Ammonia + Hydrogen peroxide (R01710, EC 1.4.3.5). Catalysed by pyridoxamine 5'-phosphate oxidase: pdxH.
  Pyridoxal <=> Pyridoxine. Pyridoxine + Oxygen <=> Pyridoxal + Hydrogen peroxide (R01711, EC 1.4.3.5). Catalysed by pyridoxamine 5'-phosphate oxidase: pdxH.
  O-Acetyl-L-homoserine <=> L-Homocysteine. O-Acetyl-L-homoserine + Thiosulfate + Thioredoxin + H+ <=> L-Homocysteine + Sulfite + Thioredoxin disulfide + Acetate (R02026). Catalysed by O-acetylhomoserine (thiol)-lyase: metY.
  Imidazole-4-acetaldehyde <=> Imidazole-4-acetate. Imidazole-4-acetaldehyde + NAD+ + H2O <=> Imidazole-4-acetate + NADH + H+ (R04065, EC 1.2.1.3). Catalysed by aldehyde dehydrogenase (NAD+): aldH.
  Nicotinamide-beta-riboside <=> Nicotinamide D-ribonucleotide. Nicotinamide D-ribonucleotide + H2O <=> Nicotinamide-beta-riboside + Orthophosphate (R02323, EC 3.1.3.5). Catalysed by 5'/3'-nucleotidase: surE.
  Nicotinamide D-ribonucleotide <=> NAD+. ATP + Nicotinamide D-ribonucleotide <=> Diphosphate + NAD+ (R00137, EC 2.7.7.18). Catalysed by nicotinate-nucleotide adenylyltransferase: nadD.
  Nicotinamide D-ribonucleotide <=> Nicotinamide. Nicotinamide D-ribonucleotide + Diphosphate <=> Nicotinamide + 5-Phospho-alpha-D-ribose 1-diphosphate (R01271, EC 2.4.2.12). Catalysed by nicotinamide phosphoribosyltransferase: nadV (T19A05C_0848).
  Deoxyuridine <=> dUMP. ATP + Deoxyuridine <=> ADP + dUMP (R02099, EC 2.7.1.21). Catalysed by thymidine kinase: tdk.
  Deoxyuridine <=> dUMP. dUMP + H2O <=> Deoxyuridine + Orthophosphate (R02102, EC 3.1.3.5). Catalysed by 5'/3'-nucleotidase: surE.
  beta-D-Fructose 6-phosphate <=> alpha-D-Glucose 6-phosphate. alpha-D-Glucose 6-phosphate <=> beta-D-Fructose 6-phosphate (R02740, EC 5.3.1.9). Catalysed by glucose-6-phosphate isomerase: pgi.
  UDP-N-acetylmuramoyl-L-alanine <=> UDP-N-acetylmuramoyl-L-alanyl-D-glutamate. ATP + UDP-N-acetylmuramoyl-L-alanine + D-Glutamate <=> ADP + Orthophosphate + UDP-N-acetylmuramoyl-L-alanyl-D-glutamate (R02783, EC 6.3.2.9). Catalysed by UDP-N-acetylmuramoylalanine--D-glutamate ligase: murD (T19A05C_1582).
  UDP-N-acetylmuramoyl-L-alanyl-gamma-D-glutamyl-L-lysine <=> UDPMurNAc(oyl-L-Ala-D-gamma-Glu-L-Lys-D-Ala-D-Ala). ATP + UDP-N-acetylmuramoyl-L-alanyl-gamma-D-glutamyl-L-lysine + D-Alanyl-D-alanine <=> ADP + Orthophosphate + UDPMurNAc(oyl-L-Ala-D-gamma-Glu-L-Lys-D-Ala-D-Ala) (R04573, EC 6.3.2.10). Catalysed by UDP-N-acetylmuramoyl-tripeptide--D-alanyl-D-alanine ligase: murF.
  MurAc(oyl-L-Ala-D-gamma-Glu-L-Lys-D-Ala-D-Ala)-diphospho-undecaprenol <=> Undecaprenyl-diphospho-N-acetylmuramoyl-(N-acetylglucosamine)-L-alanyl-gamma-D-glutamyl-L-lysyl-D-alanyl-D-alanine. MurAc(oyl-L-Ala-D-gamma-Glu-L-Lys-D-Ala-D-Ala)-diphospho-undecaprenol + UDP-N-acetyl-alpha-D-glucosamine <=> Undecaprenyl-diphospho-N-acetylmuramoyl-(N-acetylglucosamine)-L-alanyl-gamma-D-glutamyl-L-lysyl-D-alanyl-D-alanine + UDP (R05662, EC 2.4.1.227). Catalysed by UDP-N-acetylglucosamine--N-acetylmuramyl-(pentapeptide) pyrophosphoryl-undecaprenol N-acetylglucosamine transferase: murG.
  Pantetheine <=> Pantetheine 4'-phosphate. ATP + Pantetheine <=> ADP + Pantetheine 4'-phosphate (R02971, EC 2.7.1.33). Catalysed by type III pantothenate kinase: coaX.
  4-Trimethylammoniobutanal <=> 4-Trimethylammoniobutanoate. 4-Trimethylammoniobutanal + NAD+ + H2O <=> 4-Trimethylammoniobutanoate + NADH + H+ (R03283, EC 1.2.1.3). Catalysed by aldehyde dehydrogenase (NAD+): aldH.
  3'-AMP <=> Adenosine. 3'-AMP + H2O <=> Adenosine + Orthophosphate (R01562, EC 3.1.3.6). Catalysed by 5'/3'-nucleotidase: surE.
  3'-UMP <=> Uridine. 3'-UMP + H2O <=> Uridine + Orthophosphate (R01877, EC 3.1.3.6). Catalysed by 5'/3'-nucleotidase: surE.
  Carbamate <=> Carbamoyl phosphate. ATP + Carbamate <=> ADP + Carbamoyl phosphate (R01395, EC 6.3.5.5). Catalysed by carbamoyl-phosphate synthase large subunit: carB; carbamoyl-phosphate synthase small subunit: carA.
  D-Allose 6-phosphate <=> D-Allulose 6-phosphate (R09030, EC 5.3.1.6). Catalysed by ribose 5-phosphate isomerase B: ywlF.
  Glutaminyl-tRNA <=> L-Glutamine. ATP + L-Glutamine + tRNA(Gln) <=> AMP + Diphosphate + Glutaminyl-tRNA (R03652, EC 6.1.1.18). Catalysed by glutaminyl-tRNA synthetase: glnS (T19A05C_2292).
  3'-CMP <=> Cytidine. 3'-CMP + H2O <=> Cytidine + Orthophosphate (R02370, EC 3.1.3.6). Catalysed by 5'/3'-nucleotidase: surE.
  2-Methylbut-2-enoyl-CoA <=> (S)-2-Methylbutanoyl-CoA. (S)-2-Methylbutanoyl-CoA + Acceptor <=> 2-Methylbut-2-enoyl-CoA + Reduced acceptor (R03172, EC 1.3.8.7). Catalysed by acyl-CoA dehydrogenase: fadE.
  5-Hydroxyindoleacetaldehyde <=> 5-Hydroxyindoleacetate. 5-Hydroxyindoleacetaldehyde + NAD+ + H2O <=> 5-Hydroxyindoleacetate + H+ + NADH (R04903, EC 1.2.1.3). Catalysed by aldehyde dehydrogenase (NAD+): aldH.
  Se-Methyl-L-selenocysteine <=> Methaneselenol. Se-Methyl-L-selenocysteine + H2O <=> Pyruvate + Ammonia + Methaneselenol (R09366, EC 4.4.1.1). Catalysed by cystathionine gamma-lyase: metC.
  L-Selenomethionine <=> Methaneselenol. L-Selenomethionine + H2O <=> Methaneselenol + Ammonia + 2-Oxobutanoate (R04770, EC 4.4.1.1). Catalysed by cystathionine gamma-lyase: metC.
  Guanosine 3'-phosphate <=> Guanosine. Guanosine 3'-phosphate + H2O <=> Guanosine + Orthophosphate (R02148, EC 3.1.3.6). Catalysed by 5'/3'-nucleotidase: surE.
  trans-3-Chloroacrylic acid <=> trans-3-Chloroallyl aldehyde. trans-3-Chloroallyl aldehyde + H2O <=> trans-3-Chloroacrylic acid + 2 H+ (R05237, EC 1.2.1.3). Catalysed by aldehyde dehydrogenase (NAD+): aldH.
  cis-3-Chloroacrylic acid <=> cis-3-Chloroallyl aldehyde. cis-3-Chloroallyl aldehyde + H2O <=> cis-3-Chloroacrylic acid + 2 H+ (R05238, EC 1.2.1.3). Catalysed by aldehyde dehydrogenase (NAD+): aldH.
  Chloroacetic acid <=> Chloroacetaldehyde. Chloroacetaldehyde + NAD+ + H2O <=> Chloroacetic acid + NADH + H+ (R05286, EC 1.2.1.3). Catalysed by aldehyde dehydrogenase (NAD+): aldH.
  L-Allothreonine <=> Glycine. L-Allothreonine <=> Glycine + Acetaldehyde (R06171, EC 4.1.2.48). Catalysed by threonine aldolase: ltaA.
  L-Allothreonine <=> L-2-Amino-3-oxobutanoic acid. L-Allothreonine + NADP+ <=> L-2-Amino-3-oxobutanoic acid + NADPH + H+ (R10851, EC 1.1.1.381). Catalysed by 3-hydroxy acid dehydrogenase / malonic semialdehyde reductase: ydfG.
  gamma-L-Glutamyl-L-2-aminobutyrate <=> Ophthalmate. ATP + gamma-L-Glutamyl-L-2-aminobutyrate + Glycine <=> ADP + Orthophosphate + Ophthalmate (R10994, EC 6.3.2.3). Catalysed by glutathione synthase: gshB.
  Acyl-[acyl-carrier protein] + Malonyl-[acyl-carrier protein] <=> 3-Oxoacyl-[acyl-carrier protein] + CO2 + Acyl-carrier protein (R02768, EC 2.3.1.179). Catalysed by 3-oxoacyl-[acyl-carrier-protein] synthase II: fabF.

[Other genes on the map]
  atpE (T19A05C_2230): F-type H+-transporting ATPase subunit c [K02110]
  atpA (T19A05C_2227): F-type H+/Na+-transporting ATPase subunit alpha [K02111; EC 7.1.2.2, 7.2.2.1]
  atpD (T19A05C_2685): F-type H+/Na+-transporting ATPase subunit beta [K02112; EC 7.1.2.2, 7.2.2.1]
  atpH (T19A05C_2228): F-type H+-transporting ATPase subunit delta [K02113]
  atpG (T19A05C_2226): F-type H+-transporting ATPase subunit gamma [K02115]
  coxN (T19A05C_1729): cytochrome c oxidase subunit I [K02274; EC 7.1.1.9]

This pathway is Metabolic pathways - Tenacibaculum platacis.
KEGG pathway tplt01100

[Modules complete in this genome]
  Lysine biosynthesis, DAP aminotransferase pathway, aspartate => lysine (M00527)
  Tryptophan biosynthesis, chorismate => tryptophan (M00023)
  C10-C20 isoprenoid biosynthesis, bacteria (M00364)
  Histidine biosynthesis, PRPP => histidine (M00026)
  De novo purine biosynthesis, PRPP + glutamine => IMP (M00048)
  Adenine ribonucleotide biosynthesis, IMP => ADP,ATP (M00049)
  Pyrimidine ribonucleotide biosynthesis, UMP => UDP/UTP,CDP/CTP (M00052)
  beta-Oxidation, acyl-CoA synthesis (M00086)
  CMP-KDO biosynthesis, ribulose-5P => CMP-KDO (M00063)
  Citrate cycle, first carbon oxidation, oxaloacetate => 2-oxoglutarate (M00010)
  Citrate cycle, second carbon oxidation, 2-oxoglutarate => oxaloacetate (M00011)
  Glyoxylate cycle (M00012)
  Glycolysis, core module involving three-carbon compounds (M00002)
  Gluconeogenesis, oxaloacetate => fructose-6P (M00003)
  PRPP biosynthesis, ribose-5P => PRPP (M00005)
  Pentose phosphate pathway, non-oxidative phase, fructose-6P => ribose-5P (M00007)
  Coenzyme A biosynthesis, pantothenate => CoA (M00120)
  Heme biosynthesis, plants and bacteria, glutamate => heme (M00121)
  Biotin biosynthesis, pimeloyl-ACP/CoA => biotin (M00123)
  Cytochrome c oxidase, prokaryotes (M00155)
  Isoleucine biosynthesis, threonine => 2-oxobutanoate => isoleucine (M00570)
  F-type ATPase, prokaryotes and chloroplasts (M00157)
  Phosphate acetyltransferase-acetate kinase pathway, acetyl-CoA => acetate (M00579)
  Leucine biosynthesis, 2-oxoisovalerate => 2-oxoisocaproate (M00432)
  Fatty acid biosynthesis, elongation (M00083)
  Phosphatidylethanolamine (PE) biosynthesis, PA => PS => PE (M00093)
  dTDP-L-Rha biosynthesis, Glc-1P => dTDP-L-Rha (M00793)
  Glycogen biosynthesis, glucose-1P => glycogen/starch (M00854)
  Lipoic acid biosynthesis, plants and bacteria, octanoyl-ACP => dihydrolipoyl-E2/H (M00881)
  CMP-KDN biosynthesis, Man-6P => CMP-KDN (M00954)
  GDP-L-Fuc biosynthesis, GDP-Man => GDP-L-Fuc (M01016)
  UDP-ManNAcA biosynthesis, UDP-GlcNAc => UDP-ManNAcA (M01014)
